Cardiolipin Biosynthesis CL(a-13:0/i-12:0/i-21:0/i-12:0) (SMP0045532, PW046438)

Organism: Homo sapiens
Category: Disease

Summary
Cardiolipin (CL) is an important component of the inner mitochondrial membrane where it constitutes about 20% of the total lipid composition. It is essential for the optimal function of numerous enzymes that are involved in mitochondrial energy metabolism. (Wikipedia) Cardiolipin biosynthesis occurs mainly in the mitochondria, but there also exists an alternative synthesis route for CDP-diacylglycerol that takes place in the endoplasmic reticulum. This second route may supplement this pathway. All membrane-localized enzymes are coloured dark green in the image. First, dihydroxyacetone phosphate (or glycerone phosphate) from glycolysis is used by the cytosolic enzyme glycerol-3-phosphate dehydrogenase [NAD(+)] to synthesize sn-glycerol 3-phosphate. Second, the mitochondrial outer membrane enzyme glycerol-3-phosphate acyltransferase esterifies an acyl-group to the sn-1 position of sn-glycerol 3-phosphate to form 1-acyl-sn-glycerol 3-phosphate (lysophosphatidic acid or LPA). Third, the enzyme 1-acyl-sn-glycerol-3-phosphate acyltransferase converts LPA into phosphatidic acid (PA or 1,2-diacyl-sn-glycerol 3-phosphate) by esterifying an acyl-group to the sn-2 position of the glycerol backbone. PA is then transferred to the inner mitochondrial membrane to continue cardiolipin synthesis. Fourth, magnesium-dependent phosphatidate cytidylyltransferase catalyzes the conversion of PA into CDP-diacylglycerol. Fifth, CDP-diacylglycerol--glycerol-3-phosphate 3-phosphatidyltransferase synthesizes phosphatidylglycerophosphate (PGP). Sixth, phosphatidylglycerophosphatase and protein-tyrosine phosphatase dephosphorylates PGP to form phosphatidylglycerol (PG). Last, cardiolipin synthase catalyzes the synthesis of cardiolipin by transferring a phosphatidyl group from a second CDP-diacylglycerol to PG. It requires a divalent metal cation cofactor. Newly synthesized cardiolipins undergo remodeling, a process carried out by the enzyme tafazzin. A mutated tafazzin gene disrupts this post-synthetic remodeling and causes Barth syndrome (BTHS), an X-linked human disease (PMID: 16973164). BTHS patients seem to lack acyl specificity and consequently, many potential cardiolipin species can exist (PMID: 16226238).

Reactions and transport
1. NADH + Dihydroxyacetone phosphate + Hydrogen Ion => NAD + Glycerol 3-phosphate; enzyme: Glycerol-3-phosphate dehydrogenase [NAD(+)], cytoplasmic (GPD1)
2. Anteisotridecanoyl-CoA + Glycerol 3-phosphate => Coenzyme A + LPA(a-13:0/0:0); enzyme: Glycerol-3-phosphate acyltransferase 1, mitochondrial (GPAM)
3. Isododecanoyl-CoA + LPA(a-13:0/0:0) => Coenzyme A + PA(a-13:0/i-12:0); enzyme: 1-acyl-sn-glycerol-3-phosphate acyltransferase epsilon (AGPAT5)
4. PA(a-13:0/i-12:0) + Cytidine triphosphate => CDP-DG(a-13:0/i-12:0) + Pyrophosphate; enzyme: Phosphatidate cytidylyltransferase 2 (CDS2); EC 2.7.7.41
5. CDP-DG(a-13:0/i-12:0) + Glycerol 3-phosphate => Cytidine monophosphate + PGP(a-13:0/i-12:0); enzyme: CDP-diacylglycerol--glycerol-3-phosphate 3-phosphatidyltransferase, mitochondrial (PGS1); EC 2.7.8.5
6. Water + PGP(a-13:0/i-12:0) => PG(a-13:0/i-12:0) + Phosphate; enzyme: Phosphatidylglycerophosphatase and protein-tyrosine phosphatase 1 (PTPMT1)
7. CDP-DG(i-21:0/i-12:0) + PG(a-13:0/i-12:0) => Cytidine monophosphate + CL(a-13:0/i-12:0/i-21:0/i-12:0); enzyme: Cardiolipin synthase (CRLS1)

Linked pathways
Glycolysis via Dihydroxyacetone phosphate

Proteins
Phosphatidate cytidylyltransferase 2 (CDS2, O95674); Cardiolipin synthase (CRLS1, Q9UJA2); CDP-diacylglycerol--glycerol-3-phosphate 3-phosphatidyltransferase, mitochondrial (PGS1, Q32NB8); Glycerol-3-phosphate acyltransferase 1, mitochondrial (GPAM, Q9HCL2); Glycerol-3-phosphate dehydrogenase [NAD(+)], cytoplasmic (GPD1, P21695); Phosphatidylglycerophosphatase and protein-tyrosine phosphatase 1 (PTPMT1, Q8WUK0); 1-acyl-sn-glycerol-3-phosphate acyltransferase epsilon (AGPAT5, Q9NUQ2)

Metabolites
Anteisotridecanoyl-CoA; CDP-DG(a-13:0/i-12:0); CDP-DG(i-21:0/i-12:0); CL(a-13:0/i-12:0/i-21:0/i-12:0); Coenzyme A; Cytidine monophosphate; Cytidine triphosphate; Dihydroxyacetone phosphate; Glycerol 3-phosphate; Hydrogen Ion; Isododecanoyl-CoA; LPA(a-13:0/0:0); NAD; NADH; PA(a-13:0/i-12:0); PG(a-13:0/i-12:0); PGP(a-13:0/i-12:0); Phosphate; Pyrophosphate; Water

References
PMID 16678169, PMID 21173190, PMID 22409430, PMID 18238778, PMID 16460752, PMID 24549054, PMID 7772607, PMID 14702039, PMID 17974005